A KEGG organism pathway
Organism: Planctomyces sp. SH-PL14 (Prokaryotes > Bacteria > Planctomycetota > Planctomyces)
Genes are placed on KEGG's reference pathway by orthology. The organism may not use every step.

## Reaction sequence 1
(1) D-Fructose 6-phosphate <=> D-Mannose 6-phosphate. D-Mannose 6-phosphate <=> D-Fructose 6-phosphate (R00772, EC 5.3.1.8). Catalysed by mannose-6-phosphate isomerase: gmuF (VT03_19035), yvyI (VT03_02715).
(2) D-Mannose 6-phosphate <=> D-Mannose 1-phosphate (R01818, EC 5.4.2.8). Catalysed by phosphomannomutase: algC_1 (VT03_06865).
(3) D-Mannose 1-phosphate <=> GDP-mannose. GTP + D-Mannose 1-phosphate <=> Diphosphate + GDP-mannose (R00885, EC 2.7.7.13). Catalysed by mannose-1-phosphate guanylyltransferase: algA (VT03_09785).
(4) GDP-mannose => GDP-4-dehydro-6-deoxy-D-mannose. GDP-mannose <=> GDP-4-dehydro-6-deoxy-D-mannose + H2O (R00888, EC 4.2.1.47). Catalysed by GDPmannose 4,6-dehydratase: gmd_1 (VT03_02690), gmd_2 (VT03_24515).
(5) GDP-4-dehydro-6-deoxy-D-mannose => GDP-4-amino-4,6-dideoxy-alpha-D-mannose. GDP-4-amino-4,6-dideoxy-alpha-D-mannose + 2-Oxoglutarate <=> GDP-4-dehydro-6-deoxy-D-mannose + L-Glutamate (R10460, EC 2.6.1.102). Catalysed by perosamine synthetase: btrR_2 (VT03_30290), btrR_1 (VT03_22770), epsN (VT03_07240).

## Reaction sequence 2
(1) UDP-glucose => UDP-glucuronate. UDP-glucose + H2O + 2 NAD+ <=> UDP-glucuronate + 2 NADH + 2 H+ (R00286, EC 1.1.1.22). Catalysed by UDPglucose 6-dehydrogenase: tuaD (VT03_26585).
(2) UDP-glucuronate <=> UDP-D-galacturonate (R01385, EC 5.1.3.6). Catalysed by UDP-glucuronate 4-epimerase: rffG (VT03_15770).

## Reaction sequence 3
(1) UDP-glucose <=> UDP-alpha-D-galactose (R00291, EC 5.1.3.2). Catalysed by UDP-glucose 4-epimerase: rfbE (VT03_24280), rmd (VT03_02700), strE_1 (VT03_08720), VT03_07475, VT03_26770.
(2) UDP-alpha-D-galactose <=> UDP-alpha-D-galactofuranose (R00505, EC 5.4.99.9). Catalysed by UDP-galactopyranose mutase: glf (VT03_30565).

## Reaction sequence 4 (genes listed for only part of it)
(1) D-Fructose 6-phosphate => D-Glucosamine 6-phosphate. L-Glutamine + D-Fructose 6-phosphate <=> L-Glutamate + D-Glucosamine 6-phosphate (R00768, EC 2.6.1.16). Catalysed by glutamine---fructose-6-phosphate transaminase (isomerizing): glmS (VT03_15785), VT03_10825.
(2) D-Glucosamine 6-phosphate <=> alpha-D-Glucosamine 1-phosphate. Reaction R02060. No gene is listed for this step.
(3) alpha-D-Glucosamine 1-phosphate => N-Acetyl-alpha-D-glucosamine 1-phosphate. Acetyl-CoA + alpha-D-Glucosamine 1-phosphate <=> CoA + N-Acetyl-alpha-D-glucosamine 1-phosphate (R05332, EC 2.3.1.157). Catalysed by bifunctional UDP-N-acetylglucosamine pyrophosphorylase / glucosamine-1-phosphate N-acetyltransferase: glmU_3 (VT03_32790).
(4) N-Acetyl-alpha-D-glucosamine 1-phosphate => UDP-N-acetyl-alpha-D-glucosamine. UTP + N-Acetyl-alpha-D-glucosamine 1-phosphate <=> Diphosphate + UDP-N-acetyl-alpha-D-glucosamine (R00416, EC 2.7.7.23). Catalysed by UDP-N-acetylglucosamine/UDP-N-acetylgalactosamine diphosphorylase: VT03_08675; bifunctional UDP-N-acetylglucosamine pyrophosphorylase / glucosamine-1-phosphate N-acetyltransferase: glmU_3.
(5) UDP-N-acetyl-alpha-D-glucosamine => UDP-N-acetyl-3-(1-carboxyvinyl)-D-glucosamine. Phosphoenolpyruvate + UDP-N-acetyl-alpha-D-glucosamine <=> UDP-N-acetyl-3-(1-carboxyvinyl)-D-glucosamine + Orthophosphate (R00660, EC 2.5.1.7). Catalysed by UDP-N-acetylglucosamine 1-carboxyvinyltransferase: murAA (VT03_06625).
(6) UDP-N-acetyl-3-(1-carboxyvinyl)-D-glucosamine => UDP-N-acetylmuramate. UDP-N-acetylmuramate + NAD+ <=> UDP-N-acetyl-3-(1-carboxyvinyl)-D-glucosamine + NADH + H+ (R03191, EC 1.3.1.98). Catalysed by UDP-N-acetylmuramate dehydrogenase: murB (VT03_03435). Alternatively: UDP-N-acetylmuramate + NADP+ <=> UDP-N-acetyl-3-(1-carboxyvinyl)-D-glucosamine + NADPH + H+ (R03192, EC 1.3.1.98). Catalysed by UDP-N-acetylmuramate dehydrogenase: murB.

## Further reactions
* N-Acetyl-alpha-D-galactosamine 1-phosphate <=> UDP-N-acetyl-D-galactosamine. UTP + N-Acetyl-alpha-D-galactosamine 1-phosphate <=> Diphosphate + UDP-N-acetyl-D-galactosamine (R10183, EC 2.7.7.83). Catalysed by UDP-N-acetylglucosamine/UDP-N-acetylgalactosamine diphosphorylase: VT03_08675.
* alpha-D-Glucose => alpha-D-Glucose 6-phosphate. ATP + alpha-D-Glucose <=> ADP + alpha-D-Glucose 6-phosphate (R01786, EC 2.7.1.2). Catalysed by glucokinase: glcK (VT03_14020), glkA_1 (VT03_12175), glkA_2 (VT03_13745).
* alpha-D-Glucose => alpha-D-Glucose 6-phosphate. Polyphosphate + alpha-D-Glucose <=> Polyphosphate + alpha-D-Glucose 6-phosphate (R02189, EC 2.7.1.63). Catalysed by polyphosphate glucokinase: ppgK (VT03_32495).
* UDP-glucuronate => UDP-D-xylose. UDP-glucuronate <=> UDP-D-xylose + CO2 (R01384, EC 4.1.1.35). Catalysed by UDP-glucuronate decarboxylase: VT03_26765.
* alpha-D-Galactose 1-phosphate <=> UDP-alpha-D-galactose. UDP-glucose + alpha-D-Galactose 1-phosphate <=> D-Glucose 1-phosphate + UDP-alpha-D-galactose (R00955, EC 2.7.7.12). Catalysed by UDPglucose--hexose-1-phosphate uridylyltransferase: galT (VT03_16615).
* D-Glucosamine 6-phosphate => D-Fructose 6-phosphate. D-Glucosamine 6-phosphate + H2O <=> D-Fructose 6-phosphate + Ammonia (R00765, EC 3.5.99.6). Catalysed by glucosamine-6-phosphate deaminase: VT03_24600.
* UDP-N-acetyl-alpha-D-glucosamine <=> UDP-N-acetyl-D-mannosamine (R00420, EC 5.1.3.14). Catalysed by UDP-N-acetylglucosamine 2-epimerase (non-hydrolysing): legG (VT03_18855), wbpI (VT03_02640).
* N-Acetyl-D-glucosamine 6-phosphate => D-Glucosamine 6-phosphate. N-Acetyl-D-glucosamine 6-phosphate + H2O <=> D-Glucosamine 6-phosphate + Acetate (R02059, EC 3.5.1.25). Catalysed by N-acetylglucosamine-6-phosphate deacetylase: nagA (VT03_08050).
* alpha-D-Glucose 6-phosphate <=> beta-D-Fructose 6-phosphate (R02740, EC 5.3.1.9). Catalysed by glucose-6-phosphate isomerase: pgiB (VT03_05145).
* alpha-D-Glucose 6-phosphate <=> D-Fructose 6-phosphate (R13199, EC 5.3.1.9). Catalysed by glucose-6-phosphate isomerase: pgiB.
* D-Glucose 1-phosphate <=> ADP-glucose. ATP + D-Glucose 1-phosphate <=> Diphosphate + ADP-glucose (R00948, EC 2.7.7.27). Catalysed by glucose-1-phosphate adenylyltransferase: glgC_1 (VT03_01570), glgC_2 (VT03_08645).
* UDP-L-arabinose <=> UDP-L-arabinofuranose (R09009, EC 5.4.99.9). Catalysed by UDP-galactopyranose mutase: glf.
* D-Fructose => D-Fructose 6-phosphate. ATP + D-Fructose <=> ADP + D-Fructose 6-phosphate (R00760, EC 2.7.1.4). Catalysed by fructokinase: VT03_04025.

## Other genes on the map
* nanA (VT03_06125): N-acetylneuraminate lyase [K01639; EC 4.1.3.3]
* wbpA (VT03_02730): UDP-N-acetyl-D-glucosamine 6-dehydrogenase [K13015; EC 1.1.1.136]
* afr_3 (VT03_19395): 1,5-anhydro-D-fructose reductase [K13020; EC 1.1.1.335]
* rfbG (VT03_17500): CDP-glucose 4,6-dehydratase [K01709; EC 4.2.1.45]

The pathway described above: Amino sugar and nucleotide sugar metabolism - Planctomyces sp. SH-PL14
KEGG pathway pls00520
Class: Metabolism > Glycan biosynthesis and metabolism

## Modules complete in this genome
* UDP-GlcA/GalA biosynthesis, UDP-Glc => UDP-GlcA => UDP-GalA (M00999)
* GDP-D-Rha4N biosynthesis, Fru-6P => GDP-D-Rha4N (M01006)
* UDP-Galf biosynthesis, UDP-Glc => UDP-Galf (M01004)
* GDP-Man biosynthesis, Fru-6P => GDP-Man (M01000)
